# Cardiolipin Biosynthesis CL(20:2(11Z,14Z)/14:0/14:0/22:5(7Z,10Z,13Z,16Z,19Z)) (SMP0228845)

Organism: Homo sapiens
Category: Metabolite Pathway / Metabolic

## Description
Cardiolipin (CL) is an important component of the inner mitochondrial membrane where it constitutes about 20% of the total lipid composition. It is essential for the optimal function of numerous enzymes that are involved in mitochondrial energy metabolism (Wikipedia). Cardiolipin biosynthesis occurs mainly in the mitochondria, but there also exists an alternative synthesis route for CDP-diacylglycerol that takes place in the endoplasmic reticulum. This second route may supplement this pathway. All membrane-localized enzymes are coloured dark green in the image. First, dihydroxyacetone phosphate (or glycerone phosphate) from glycolysis is used by the cytosolic enzyme glycerol-3-phosphate dehydrogenase [NAD(+)] to synthesize sn-glycerol 3-phosphate. Second, the mitochondrial outer membrane enzyme glycerol-3-phosphate acyltransferase esterifies an acyl-group to the sn-1 position of sn-glycerol 3-phosphate to form 1-acyl-sn-glycerol 3-phosphate (lysophosphatidic acid or LPA). Third, the enzyme 1-acyl-sn-glycerol-3-phosphate acyltransferase converts LPA into phosphatidic acid (PA or 1,2-diacyl-sn-glycerol 3-phosphate) by esterifying an acyl-group to the sn-2 position of the glycerol backbone. PA is then transferred to the inner mitochondrial membrane to continue cardiolipin synthesis. Fourth, magnesium-dependent phosphatidate cytidylyltransferase catalyzes the conversion of PA into CDP-diacylglycerol. Fifth, CDP-diacylglycerol--glycerol-3-phosphate 3-phosphatidyltransferase synthesizes phosphatidylglycerophosphate (PGP). Sixth, phosphatidylglycerophosphatase and protein-tyrosine phosphatase dephosphorylates PGP to form phosphatidylglycerol (PG). Last, cardiolipin synthase catalyzes the synthesis of cardiolipin by transferring a phosphatidyl group from a second CDP-diacylglycerol to PG. It requires a divalent metal cation cofactor.

## Reactions among these elements
1. Dihydroxyacetone phosphate + NADH => Glycerol 3-phosphate + NAD; catalysed by Glycerol-3-phosphate dehydrogenase [NAD(+)], cytoplasmic (GPD1)
2. Eicosadienoyl-CoA + Glycerol 3-phosphate => Coenzyme A + LysoPA(20:2(11Z,14Z)/0:0); catalysed by Glycerol-3-phosphate acyltransferase (GPAM)

## Proteins
Glycerol-3-phosphate dehydrogenase [NAD(+)], cytoplasmic (GPD1, P21695); 1-Acyl-sn-glycerol-3-phosphate acyltransferase epsilon (AGPAT5, Q9NUQ2); Phosphatidate cytidylyltransferase 2 (CDS2, O95674); CDP-diacylglycerol--glycerol-3-phosphate 3-phosphatidyltransferase, mitochondrial (PGS1, Q32NB8); Phosphatidylglycerophosphatase and protein-tyrosine phosphatase 1 (PTPMT1, Q8WUK0); Cardiolipin synthase (CRLS1, Q9UJA2)

## Metabolites
Cytidine monophosphate; Cytidine triphosphate; Dihydroxyacetone phosphate; Eicosadienoyl-CoA; Glycerol 3-phosphate; LysoPA(20:2(11Z,14Z)/0:0); NAD; NADH; PA(20:2(11Z,14Z)/14:0); PG(16:0/16:0); Tetradecanoyl-CoA 

## References
PMID 16678169, PMID 21173190, PMID 22409430, PMID 18238778, PMID 24549054, PMID 7772607, PMID 14702039, PMID 17974005